One subsystem of Path2Models BMID000000142492, a genome-scale metabolic model of Mycobacterium smegmatis (strain ATCC 700084 / mc(2)155): 4 reactions and 2 genes.
The model assigns no subsystems; reactions are grouped by the KEGG pathway of their KEGG reaction, so a group may be only a fragment of its pathway. Arrows are two-way because the pipeline did not curate directions.

1. protein N6-(octanoyl)lysine:sulfur sulfurtransferase, EC 2.8.1.8
   2 5'-deoxyadenosine + 2 L-methionine zwitterion + a [lipoyl-carrier protein] N6-lipoyl-L-lysine <-> 2 S-adenosyl-L-methionine + Protein N6-(octanoyl)lysine + 2 a sulfur acceptor  (intracellular)
   Genes: MSMEI_4185

2. octanoyl-[acp]:protein N6-octanoyltransferase, EC 2.3.1.181
   apoprotein + octanoyl-[acyl-carrier protein] <-> Protein N6-(octanoyl)lysine + holo-[acyl-carrier protein]  (intracellular)
   Genes: MSMEI_4184

3. lipoyl-[acp]:protein N6-lipoyltransferase, EC 2.3.1.181
   holo-[acyl-carrier protein] + a [lipoyl-carrier protein] N6-lipoyl-L-lysine <-> Lipoyl-[acp] + apoprotein  (intracellular)
   Genes: MSMEI_4184

4. octanoyl-[acp]:sulfur sulfurtransferase, EC 2.8.1.8
   2 5'-deoxyadenosine + 2 L-methionine zwitterion + Lipoyl-[acp] <-> 2 S-adenosyl-L-methionine + 2 a sulfur acceptor + octanoyl-[acyl-carrier protein]  (intracellular)
   Genes: MSMEI_4185

Genes: MSMEI_4185, MSMEI_4184

Subsystem: Lipoic acid metabolism